Model Exported from COBRA Toolbox (emilpaulitz/PCM): Cysteine and methionine metabolism
Organism: an organism or community that the file does not name
48 reactions and 16 genes.

1. ATP:L-aspartate 4-phosphotransferase, EC 2.7.2.4
   Adenosine 5-triphosphate + Aspartate + 69.2518 prot_G00327 -> Adenosine 5-diphosphate + Aspartyl-4-phosphate  (chloroplast)
   Genes: ATAre_1_1G37640
   Rhea 23776, 23777; KEGG R00480; MetaNetX MNXR96085

2. L-Aspartate-4-semialdehyde:NADP+ oxidoreductase (phosphorylating) (reversible), EC 1.2.1.11
   NADPH + H+, proton + Aspartyl-4-phosphate + 0.448197 prot_standard -> NADP+ + Orthophosphate + Aspartate 4-semialdehyde  (chloroplast)
   Rhea 24284, 24285; KEGG R02291; MetaNetX MNXR96039

3. L-Homoserine:NAD+ oxidoreductase (reversible), EC 1.1.1.3
   NADH + H+, proton + Aspartate 4-semialdehyde + 0.156011 prot_G00327 -> Homoserine + NAD+  (chloroplast)
   Genes: ATAre_1_1G37640
   Rhea 15757, 15758; KEGG R01773; MetaNetX MNXR100735

4. H-Ser kinase, EC 2.7.1.39
   Adenosine 5-triphosphate + Homoserine + 0.216857 prot_G00551 -> Adenosine 5-diphosphate + H+, proton + O-Phosphohomoserine  (chloroplast)
   Genes: ATAre_1_2G16980
   Rhea 13985, 13986; KEGG R01771; MetaNetX MNXR100737

5. L-Cysteine:2-oxoglutarate aminotransferase, EC 2.6.1.1
   alpha-Ketoglutarate, 2-Oxoglutarate + H+, proton + Cysteine + 0.0205439 prot_G00609 -> Glutamate + Mercaptopyruvate  (chloroplast)
   Genes: ATAre_1_2G21560
   Rhea 17441, 17442; KEGG R00895; MetaNetX MNXR153293

6. L-Cysteine:2-oxoglutarate aminotransferase (reversible), EC 2.6.1.1
   Glutamate + Mercaptopyruvate + 0.0205439 prot_G00609 -> alpha-Ketoglutarate, 2-Oxoglutarate + H+, proton + Cysteine  (chloroplast)
   Genes: ATAre_1_2G21560
   Rhea 17441, 17442; KEGG R00895; MetaNetX MNXR153293

7. L-Cysteine:2-oxoglutarate aminotransferase, EC 2.6.1.1
   alpha-Ketoglutarate, 2-Oxoglutarate + H+, proton + Cysteine + 0.0206064 prot_G01147 -> Glutamate + Mercaptopyruvate  (chloroplast)
   Genes: ATAre_1_4G38550
   Rhea 17441, 17442; KEGG R00895; MetaNetX MNXR153293

8. L-Cysteine:2-oxoglutarate aminotransferase (reversible), EC 2.6.1.1
   Glutamate + Mercaptopyruvate + 0.0206064 prot_G01147 -> alpha-Ketoglutarate, 2-Oxoglutarate + H+, proton + Cysteine  (chloroplast)
   Genes: ATAre_1_4G38550
   Rhea 17441, 17442; KEGG R00895; MetaNetX MNXR153293

9. 3-Phosphoserine:2-oxoglutarate aminotransferase, EC 2.6.1.52
   alpha-Ketoglutarate, 2-Oxoglutarate + O-Phosphoserine + 0.746535 prot_G00563 -> Glutamate + 3-Phosphohydroxypyruvate  (chloroplast)
   Genes: ATAre_1_2G17300
   Rhea 14329, 14330; KEGG R04173; MetaNetX MNXR162393

10. 3-Phosphoserine:2-oxoglutarate aminotransferase (reversible), EC 2.6.1.52
   Glutamate + 3-Phosphohydroxypyruvate + 0.746535 prot_G00563 -> alpha-Ketoglutarate, 2-Oxoglutarate + O-Phosphoserine  (chloroplast)
   Genes: ATAre_1_2G17300
   Rhea 14329, 14330; KEGG R04173; MetaNetX MNXR162393

11. 3-Phosphoserine:2-oxoglutarate aminotransferase, EC 2.6.1.52
   alpha-Ketoglutarate, 2-Oxoglutarate + O-Phosphoserine + 0.757722 prot_G01184 -> Glutamate + 3-Phosphohydroxypyruvate  (chloroplast)
   Genes: ATAre_1_4G42260
   Rhea 14329, 14330; KEGG R04173; MetaNetX MNXR162393

12. 3-Phosphoserine:2-oxoglutarate aminotransferase (reversible), EC 2.6.1.52
   Glutamate + 3-Phosphohydroxypyruvate + 0.757722 prot_G01184 -> alpha-Ketoglutarate, 2-Oxoglutarate + O-Phosphoserine  (chloroplast)
   Genes: ATAre_1_4G42260
   Rhea 14329, 14330; KEGG R04173; MetaNetX MNXR162393

13. O-phospho-L-serine:hydrogen-sulfide 2-amino-2-carboxyethyltransferase, EC 2.5.1.47
   H+, proton + O-Phosphoserine + Hydrosulfide + 0.0581953 prot_G00608 -> Orthophosphate + Cysteine  (chloroplast)
   Genes: ATAre_1_2G41930
   Rhea 10252, 10253; KEGG R07274; MetaNetX MNXR191292

14. CTH synthase, EC 2.5.1.48
   Cysteine + O-Phosphohomoserine + 0.114183 prot_G00942 -> Orthophosphate + Cystathionine  (chloroplast)
   Genes: ATAre_1_3G10130

15. L-serine hydro-lyase (adding homocysteine; L-cystathionine-forming) (reversible), EC 4.2.1.22
   H2O, water + Cystathionine + 0.448197 prot_standard -> Homocysteine + Serine  (chloroplast)
   Rhea 10112, 10113; KEGG R01290; MetaNetX MNXR97019
   Note: Evidence and GPR from Uniprot or BRENDA

16. L-serine hydro-lyase (adding homocysteine; L-cystathionine-forming), EC 4.2.1.22
   Homocysteine + Serine + 0.448197 prot_standard -> H2O, water + Cystathionine  (chloroplast)
   Rhea 10112, 10113; KEGG R01290; MetaNetX MNXR97019
   Note: Evidence and GPR from Uniprot or BRENDA

17. ATP:L-methionine S-adenosyltransferase, EC 2.5.1.6
   H2O, water + Adenosine 5-triphosphate + L-Methionine + 0.448197 prot_standard -> Orthophosphate + Diphosphate, Pyrophosphate + S-Adenosylmethionine  (chloroplast)
   Rhea 21080, 21081; KEGG R00177; MetaNetX MNXR198486
   Note: Evidence and GPR from Uniprot or BRENDA

18. S-adenosyl-L-homocysteine hydrolase, EC 3.13.2.1
   H2O, water + Adenosylhomocysteine + 0.448197 prot_standard -> Adenosine + Homocysteine  (chloroplast)
   Rhea 21708, 21709; KEGG R00192; MetaNetX MNXR190611
   Note: Evidence and GPR from Uniprot or BRENDA

19. 5-Methyltetrahydropteroyltri-L-glutamate:L-homocysteine S-methyltransferase, EC 2.1.1.14
   5-Methyltetrahydropteroyltri-L-glutamate + Homocysteine + 35.1426 prot_G01438 -> L-Methionine + Tetrahydropteroyltri-L-glutamate  (chloroplast)
   Genes: ATAre_1_5G28290
   Rhea 21196, 21197; KEGG R04405; MetaNetX MNXR145603

20. O-succinyl-L-homoserine succinate-lyase (deaminating; 2-oxobutanoate-forming), EC 2.5.1.48
   H2O, water + O-Succinyl-L-homoserine + 0.448197 prot_standard -> Succinate + 2-Oxobutanoate + Ammonia  (chloroplast)
   KEGG R00999; MetaNetX MNXR104384
   Note: Imported from aragem model, gpr from Uniprot

21. O-succinyl-L-homoserine succinate-lyase (adding cysteine) (reversible), EC 2.5.1.48
   Succinate + Cystathionine + 0.448197 prot_standard -> Cysteine + O-Succinyl-L-homoserine  (chloroplast)
   Rhea 20397, 20398; KEGG R03260; MetaNetX MNXR104380
   Note: Imported from aragem model, gpr from Uniprot

22. cysteine racemase, EC 5.1.1.10
   Cysteine + 0.448197 prot_standard -> D-Cysteine  (chloroplast)
   Rhea 59272, 59273; KEGG R00903; MetaNetX MNXR106740
   Note: Evidence and GPR from Uniprot or BRENDA

23. D-cysteine sulfide-lyase (deaminating; pyruvate-forming), EC 4.4.1.15
   H2O, water + D-Cysteine + 0.448197 prot_standard -> Pyruvate + H+, proton + Hydrosulfide + Ammonia  (chloroplast)
   Rhea 11268, 11269; KEGG R01874; MetaNetX MNXR96992
   Note: Imported from aragem model, gpr from Uniprot

24. O4-succinyl-L-homoserine:hydrogen sulfide S-(3-amino-3-carboxypropyl)transferase;, EC 2.5.1.48
   H+, proton + O-Succinyl-L-homoserine + Hydrosulfide + 0.448197 prot_standard -> Succinate + Homocysteine  (chloroplast)
   Rhea 27826, 27827; KEGG R01288; MetaNetX MNXR104382
   Note: Imported from aragem model, gpr from Uniprot

25. 3-Phospho-D-glycerate:NAD+ 2-oxidoreductase (reversible), EC 1.1.1.95
   NADH + H+, proton + 3-Phosphohydroxypyruvate + 0.00622726 prot_G00193 -> 3-Phosphoglycerate + NAD+  (chloroplast)
   Genes: ATAre_1_1G26390
   Rhea 12641, 12642; KEGG R01513; MetaNetX MNXR102527

26. 3-Phospho-D-glycerate:NAD+ 2-oxidoreductase, EC 1.1.1.95
   3-Phosphoglycerate + NAD+ + 0.103971 prot_G00193 -> NADH + H+, proton + 3-Phosphohydroxypyruvate  (chloroplast)
   Genes: ATAre_1_1G26390
   Rhea 12641, 12642; KEGG R01513; MetaNetX MNXR102527

27. 3-Phospho-D-glycerate:NAD+ 2-oxidoreductase (reversible), EC 1.1.1.95
   NADH + H+, proton + 3-Phosphohydroxypyruvate + 0.00581177 prot_G00813 -> 3-Phosphoglycerate + NAD+  (chloroplast)
   Genes: ATAre_1_3G28540
   Rhea 12641, 12642; KEGG R01513; MetaNetX MNXR102527

28. 3-Phospho-D-glycerate:NAD+ 2-oxidoreductase, EC 1.1.1.95
   3-Phosphoglycerate + NAD+ + 0.0970338 prot_G00813 -> NADH + H+, proton + 3-Phosphohydroxypyruvate  (chloroplast)
   Genes: ATAre_1_3G28540
   Rhea 12641, 12642; KEGG R01513; MetaNetX MNXR102527

29. 3-Phospho-D-glycerate:NAD+ 2-oxidoreductase (reversible), EC 1.1.1.95
   NADH + H+, proton + 3-Phosphohydroxypyruvate + 0.00591697 prot_G00997 -> 3-Phosphoglycerate + NAD+  (chloroplast)
   Genes: ATAre_1_4G40880
   Rhea 12641, 12642; KEGG R01513; MetaNetX MNXR102527

30. 3-Phospho-D-glycerate:NAD+ 2-oxidoreductase, EC 1.1.1.95
   3-Phosphoglycerate + NAD+ + 0.0987901 prot_G00997 -> NADH + H+, proton + 3-Phosphohydroxypyruvate  (chloroplast)
   Genes: ATAre_1_4G40880
   Rhea 12641, 12642; KEGG R01513; MetaNetX MNXR102527

31. L-Homoserine:NAD+ oxidoreductase (reversible), EC 1.1.1.3
   NADH + H+, proton + Aspartate 4-semialdehyde + 0.157302 prot_G00995 -> Homoserine + NAD+  (chloroplast)
   Genes: ATAre_1_4G26820
   Rhea 15757, 15758; KEGG R01773; MetaNetX MNXR100735

32. L-Homoserine:NAD+ oxidoreductase, EC 1.1.1.3
   Homoserine + NAD+ + 0.156011 prot_G00327 -> NADH + H+, proton + Aspartate 4-semialdehyde  (chloroplast)
   Genes: ATAre_1_1G37640
   Rhea 15757, 15758; KEGG R01773; MetaNetX MNXR100735

33. L-homoserine:NADP+ oxidoreductase (reversible), EC 1.1.1.3
   NADPH + H+, proton + Aspartate 4-semialdehyde + 0.156011 prot_G00327 -> NADP+ + Homoserine  (chloroplast)
   Genes: ATAre_1_1G37640
   Rhea 15761, 15762; KEGG R01775; MetaNetX MNXR100734

34. L-Homoserine:NAD+ oxidoreductase, EC 1.1.1.3
   Homoserine + NAD+ + 0.157302 prot_G00995 -> NADH + H+, proton + Aspartate 4-semialdehyde  (chloroplast)
   Genes: ATAre_1_4G26820
   Rhea 15757, 15758; KEGG R01773; MetaNetX MNXR100735

35. L-homoserine:NADP+ oxidoreductase (reversible), EC 1.1.1.3
   NADPH + H+, proton + Aspartate 4-semialdehyde + 0.157302 prot_G00995 -> NADP+ + Homoserine  (chloroplast)
   Genes: ATAre_1_4G26820
   Rhea 15761, 15762; KEGG R01775; MetaNetX MNXR100734

36. L-homoserine:NADP+ oxidoreductase, EC 1.1.1.3
   NADP+ + Homoserine + 0.156011 prot_G00327 -> NADPH + H+, proton + Aspartate 4-semialdehyde  (chloroplast)
   Genes: ATAre_1_1G37640
   Rhea 15761, 15762; KEGG R01775; MetaNetX MNXR100734

37. succinyl-CoA:L-homoserine O-succinyltransferase, EC 2.3.1.46
   H+, proton + Succinyl-CoA + Homoserine + 0.448197 prot_standard -> O-Succinyl-L-homoserine + CoA  (chloroplast)
   Rhea 22008, 22009; KEGG R01777; MetaNetX MNXR188241

38. succinyl-CoA:L-homoserine O-succinyltransferase (reversible), EC 2.3.1.46
   O-Succinyl-L-homoserine + CoA + 0.448197 prot_standard -> H+, proton + Succinyl-CoA + Homoserine  (chloroplast)
   Rhea 22008, 22009; KEGG R01777; MetaNetX MNXR188241

39. L-homoserine:NADP+ oxidoreductase, EC 1.1.1.3
   NADP+ + Homoserine + 0.157302 prot_G00995 -> NADPH + H+, proton + Aspartate 4-semialdehyde  (chloroplast)
   Genes: ATAre_1_4G26820
   Rhea 15761, 15762; KEGG R01775; MetaNetX MNXR100734

40. L-Aspartate-4-semialdehyde:NADP+ oxidoreductase (phosphorylating), EC 1.2.1.11
   NADP+ + Orthophosphate + Aspartate 4-semialdehyde + 0.448197 prot_standard -> NADPH + H+, proton + Aspartyl-4-phosphate  (chloroplast)
   Rhea 24284, 24285; KEGG R02291; MetaNetX MNXR96039

41. O-succinyl-L-homoserine succinate-lyase (adding cysteine), EC 2.5.1.48
   Cysteine + O-Succinyl-L-homoserine + 0.448197 prot_standard -> Succinate + Cystathionine  (chloroplast)
   Rhea 20397, 20398; KEGG R03260; MetaNetX MNXR104380
   Note: Imported from aragem model, gpr from Uniprot

42. O3-acetyl-L-serine:hydrogen-sulfide 2-amino-2-carboxyethyltransferase;, EC 2.5.1.47
   O-Acetyl-L-serine + Hydrosulfide + 0.0413889 prot_G00608 -> Acetate + Cysteine  (chloroplast)
   Genes: ATAre_1_2G41930
   Rhea 14829, 14830; KEGG R00897; MetaNetX MNXR97007

43. L-serine hydro-lyase, EC 4.3.1.17
   Serine + 0.448197 prot_standard -> H2O, water + Dehydroalanine  (chloroplast)
   Rhea 40663, 40664; KEGG R00590; MetaNetX MNXR104344
   Note: Evidence and GPR from Uniprot or BRENDA

44. 3-mercaptopyruvate:sulfide sulfurtransferase, EC 2.8.1.2
   Thioredoxin + Mercaptopyruvate + 0.448197 prot_standard -> Pyruvate + 2 H+, proton + Thioredoxin disulfide + Hydrosulfide  (chloroplast)
   KEGG R03105; MetaNetX MNXR146788
   Note: Evidence and GPR from Uniprot or BRENDA

45. ATP:L-aspartate 4-phosphotransferase, EC 2.7.2.4
   Adenosine 5-triphosphate + Aspartate + 42.631 prot_G00802 -> Adenosine 5-diphosphate + Aspartyl-4-phosphate  (chloroplast)
   Genes: ATAre_1_3G11060
   Rhea 23776, 23777; KEGG R00480; MetaNetX MNXR96085

46. ATP:L-aspartate 4-phosphotransferase, EC 2.7.2.4
   Adenosine 5-triphosphate + Aspartate + 69.8248 prot_G00995 -> Adenosine 5-diphosphate + Aspartyl-4-phosphate  (chloroplast)
   Genes: ATAre_1_4G26820
   Rhea 23776, 23777; KEGG R00480; MetaNetX MNXR96085

47. ATP:L-aspartate 4-phosphotransferase, EC 2.7.2.4
   Adenosine 5-triphosphate + Aspartate + 43.3825 prot_G01560 -> Adenosine 5-diphosphate + Aspartyl-4-phosphate  (chloroplast)
   Genes: ATAre_1_5G21040
   Rhea 23776, 23777; KEGG R00480; MetaNetX MNXR96085

48. O-acetyl-L-serine:thiosulfate 2-amino-2-carboxyethyltransferase, EC 2.5.1.144
   Thiosulfate + O-Acetyl-L-serine + 1.8657 prot_O22682 -> Acetate + H+, proton + S-Sulfo-L-cysteine  (chloroplast)
   Genes: At3g03630
   Rhea 30891, 30892; KEGG R03132; MetaNetX MNXR152865
   Note: Imported from aragem model, gpr from Uniprot